Lactobacillus curvatus strain WiKim52 (Tjmoutinho/Lactobacillus): Pentose phosphate pathway
Organism: Latilactobacillus curvatus
11 reactions and 14 genes.
The model file names no subsystems; reactions are grouped by the subsystem or pathway that their identifiers have in BiGG, VMH, KEGG or MetaCyc, so a group may be only a fragment of its pathway.

- ATP + D-Ribose ⇌ ADP + H+ + ribose-5-phosphate in the cytosol. ATP:D-ribose 5-phosphotransferase (EC 2.7.1.15), encoded by 28038_._24_._peg_._358.
- ATP + ribose-5-phosphate ⇌ AMP + H+ + PRPP in the cytosol. ATP:D-ribose-5-phosphate diphosphotransferase (EC 2.7.6.1), encoded by 28038_._24_._peg_._787.
- Ribose 1-phosphate ⇌ ribose-5-phosphate in the cytosol. D-Ribose 1,5-phosphomutase (EC 5.4.2.2, 5.4.2.7), encoded by 28038_._24_._peg_._259.
- ATP + 2-keto-3-deoxygluconate ⇌ ADP + H+ + 2-Keto-3-deoxy-6-phosphogluconate in the cytosol. ATP:2-dehydro-3-deoxy-D-gluconate 6-phosphotransferase (EC 2.7.1.178, 2.7.1.45), encoded by 28038_._24_._peg_._148 or 28038_._24_._peg_._1574.
- ADP + H+ + deoxyribose-5-phosphate ⇌ ATP + Thyminose in the cytosol. Deoxyribokinase (EC 2.7.1.15), encoded by 28038_._24_._peg_._358.
- ATP + GLCN ⇌ ADP + H+ + 6-Phospho-D-gluconate in the cytosol. ATP:D-Gluconate 6-phosphotransferase (EC 2.7.1.12), encoded by 28038_._24_._peg_._456 or 28038_._24_._peg_._456.
- NADP + 6-Phospho-D-gluconate → NADPH + CO2 + D-Ribulose5-phosphate in the cytosol. 6-Phospho-D-gluconate:NADP+ 2-oxidoreductase (decarboxylating) (EC 1.1.1.351, 1.1.1.44), encoded by 28038_._24_._peg_._1046 or 28038_._24_._peg_._455.
- D-Ribulose5-phosphate ⇌ D-Xylulose5-phosphate in the cytosol. D-Ribulose-5-phosphate 3-epimerase (EC 5.1.3.1), encoded by 28038_._24_._peg_._1809 or (28038_._24_._peg_._852 or 28038_._24_._peg_._935).
- Phosphate + D-Xylulose5-phosphate → H2O + Glyceraldehyde3-phosphate + Acetylphosphate in the cytosol. D-Xylulose 5-phosphate D-glyceraldehyde-3-phosphate-lyase (adding phosphate; acetyl-phosphate-forming) (EC 4.1.2.22, 4.1.2.9), encoded by 28038_._24_._peg_._452.
- NADP + beta-D-Glucose 6-phosphate ⇌ NADPH + H+ + 6-phospho-D-glucono-1-5-lactone in the cytosol. beta-D-Glucose-6-phosphate:NADP+ 1-oxoreductase (EC 1.1.1.49), encoded by 28038_._24_._peg_._510.
- H2O + 6-phospho-D-glucono-1-5-lactone → H+ + 6-Phospho-D-gluconate in the cytosol. 6-Phospho-D-glucono-1,5-lactone lactonohydrolase (EC 3.1.1.31), encoded by 28038_._24_._peg_._2044.